Organism: Homo sapiens
Category: Metabolic

Reactions and transport
1. NADH + Dihydroxyacetone phosphate + Hydrogen Ion => NAD + Glycerol 3-phosphate; catalysed by Glycerol-3-phosphate dehydrogenase [NAD(+)], cytoplasmic (GPD1)
2. Palmitoleyl-CoA + Glycerol 3-phosphate => Coenzyme A + LPA(16:1(9Z)/0:0); catalysed by Glycerol-3-phosphate acyltransferase 1, mitochondrial (GPAM)
3. LPA(16:1(9Z)/0:0) + Eicosadienoyl-CoA => Coenzyme A + PA(16:1(9Z)/20:2(11Z,14Z)); catalysed by 1-acyl-sn-glycerol-3-phosphate acyltransferase alpha (AGPAT1)
4. Water + PA(16:1(9Z)/20:2(11Z,14Z)) => DG(16:1(9Z)/20:2(11Z,14Z)/0:0) + Phosphate; catalysed by Phosphatidate phosphatase LPIN1 (LPIN1)
5. DG(16:1(9Z)/20:2(11Z,14Z)/0:0) + Docosadienoyl-CoA => TG(16:1(9Z)/20:2(11Z,14Z)/22:2(13Z,16Z)) + Coenzyme A; catalysed by Diacylglycerol O-acyltransferase 1 (DGAT1)

Linked pathways
Glycolysis via Dihydroxyacetone phosphate

Proteins
Glycerol-3-phosphate acyltransferase 1, mitochondrial (GPAM, Q9HCL2); Glycerol-3-phosphate dehydrogenase [NAD(+)], cytoplasmic (GPD1, P21695); 1-acyl-sn-glycerol-3-phosphate acyltransferase alpha (AGPAT1, Q99943); Diacylglycerol O-acyltransferase 1 (DGAT1, O75907); Phosphatidate phosphatase LPIN1 (LPIN1, Q14693)

Metabolites
Coenzyme A; DG(16:1(9Z)/20:2(11Z,14Z)/0:0); Dihydroxyacetone phosphate; Docosadienoyl-CoA; Eicosadienoyl-CoA; Glycerol 3-phosphate; Hydrogen Ion; LPA(16:1(9Z)/0:0); NAD; NADH; PA(16:1(9Z)/20:2(11Z,14Z)); Palmitoleyl-CoA; Phosphate; TG(16:1(9Z)/20:2(11Z,14Z)/22:2(13Z,16Z)); Water

Summary
A triglyceride (TG, triacylglycerol, TAG, or triacylglyceride) is an ester derived from glycerol and three fatty acids. Triglycerides are the main constituents of body fat in humans and other animals, as well as vegetable fat. They are also present in the blood to enable the bidirectional transference of adipose fat and blood glucose from the liver, and are a major component of human skin oils. (Wikipedia) De novo biosynthesis of triglycerides is also known as the phosphatidic acid pathway, and it is mainly associated with the liver and adipose tissue. All membrane-localized enzymes are coloured dark green in the image. First, dihydroxyacetone phosphate (or glycerone phosphate) from glycolysis is used by the cytosolic enzyme glycerol-3-phosphate dehydrogenase [NAD(+)] to synthesize sn-glycerol 3-phosphate. Second, the mitochondrial outer membrane enzyme glycerol-3-phosphate acyltransferase esterifies an acyl-group to the sn-1 position of sn-glycerol 3-phosphate to form 1-acyl-sn-glycerol 3-phosphate (lysophosphatidic acid or LPA). The next three steps are localized to the endoplasmic reticulum membrane. The enzyme 1-acyl-sn-glycerol-3-phosphate acyltransferase converts LPA into phosphatidic acid (1,2-diacyl-sn-glycerol 3-phosphate) by esterifying an acyl-group to the sn-2 position of the glycerol backbone. Next, magnesium-dependent phosphatidate phosphatase catalyzes the conversion of phosphatidic acid into diacylglycerol. Last, the enzyme diacylglycerol O-acyltransferase synthesizes triacylglycerol from diacylglycerol and a fatty acyl-CoA.

References
PMID 18238778, PMID 21873652, PMID 16214399, PMID 8944226, PMID 24549054, PMID 7772607, PMID 14702039, PMID 17974005

Pathway: De Novo Triacylglycerol Biosynthesis TG(16:1(9Z)/20:2(11Z,14Z)/22:2(13Z,16Z)) (SMP0032880, PW033780)